One subsystem of KBase model GCF_000023025.1, a genome-scale metabolic model of Teredinibacter turnerae T7901: 19 reactions and 18 genes.
The model file names no subsystems; reactions are grouped by the subsystem or pathway that their identifiers have in BiGG, VMH, KEGG or MetaCyc, so a group may be only a fragment of its pathway.

reaction | equation | compartment | EC | gene rule | PMID
N2-Acetyl-L-ornithine:2-oxoglutarate aminotransferase | 2-Oxoglutarate + N-Acetylornithine ⇌ L-Glutamate + 2-Acetamido-5-oxopentanoate | cytosol | 2.6.1.11 | TERTU_RS03190 | -
ATP:L-glutamate 5-phosphotransferase | ATP + L-Glutamate ⇌ ADP + L-Glutamyl 5-phosphate | cytosol | 2.7.2.11 | TERTU_RS04230 | -
L-glutamate-5-semialdehyde:NADP+ 5-oxidoreductase (phosphorylating) | NADPH + H+ + L-Glutamyl 5-phosphate → NADP + Phosphate + L-Glutamate5-semialdehyde | cytosol | 1.2.1.41 | TERTU_RS02620 | -
L-glutamate 5-semialdehyde dehydratase (spontaneous) | L-Glutamate5-semialdehyde → H2O + H+ + 1-Pyrroline-5-carboxylate | cytosol | - | - | -
L-Proline:NADP+ 5-oxidoreductase | NADP + L-Proline ⇌ NADPH + 2 H+ + 1-Pyrroline-5-carboxylate | cytosol | 1.5.1.2 | TERTU_RS00995 | -
L-Proline:NAD+ 5-oxidoreductase | NAD + L-Proline ⇌ NADH + 2 H+ + 1-Pyrroline-5-carboxylate | cytosol | 1.5.1.2 | TERTU_RS00995 | -
Acetyl-CoA:L-glutamate N-acetyltransferase | Acetyl-CoA + L-Glutamate → CoA + H+ + N-Acetyl-L-glutamate | cytosol | 2.3.1.1 | TERTU_RS01670 and TERTU_RS13460 | -
N2-Acetyl-L-ornithine:L-glutamate N-acetyltransferase | L-Glutamate + N-Acetylornithine ⇌ Ornithine + N-Acetyl-L-glutamate | cytosol | 2.3.1.35 | TERTU_RS13460 | -
N2-Acetyl-L-ornithine amidohydrolase | H2O + N-Acetylornithine ⇌ Acetate + Ornithine | cytosol | 3.5.1.14, 3.5.1.16 | TERTU_RS01675 | -
Carbamoyl-phosphate:L-ornithine carbamoyltransferase | Ornithine + Carbamoylphosphate → Phosphate + H+ + Citrulline | cytosol | 2.1.3.3 | TERTU_RS03185 | -
L-ornithine carboxy-lyase (putrescine-forming) | Ornithine + H+ → CO2 + Putrescine | cytosol | 4.1.1.17 | - | -
ATP:N-acetyl-L-glutamate 5-phosphotransferase | ATP + N-Acetyl-L-glutamate ⇌ ADP + n-acetylglutamyl-phosphate | cytosol | 2.7.2.8 | TERTU_RS00830 | -
N-acetyl-L-glutamate-5-semialdehyde:NADP+ 5-oxidoreductase (phosphrylating) | NADPH + H+ + n-acetylglutamyl-phosphate → NADP + Phosphate + 2-Acetamido-5-oxopentanoate | cytosol | 1.2.1.38 | TERTU_RS13580 | -
L-arginine carboxy-lyase (agmatine-forming) | L-Arginine + H+ → CO2 + Agmatine | cytosol | 4.1.1.19 | TERTU_RS07140 | -
Agmatine iminohydrolase | H2O + Agmatine → NH3 + N-Carbamoylputrescine | cytosol | 3.5.3.12 | TERTU_RS08320 | -
succinyl-CoA:L-arginine N2-succinyltransferase | L-Arginine + Succinyl-CoA → CoA + H+ + N2-Succinyl-L-arginine | cytosol | 2.3.1.109 | TERTU_RS10420 | -
N2-succinyl-L-arginine iminohydrolase (decarboxylating) | 2 H2O + 2 H+ + N2-Succinyl-L-arginine → CO2 + 2 NH3 + N2-Succinyl-L-ornithine | cytosol | 2.6.1.69, 3.5.3.23 | TERTU_RS10430 | -
N-succinyl-L-glutamate 5-semialdehyde:NAD+ oxidoreductase | H2O + NAD + N-Succinyl-L-glutamate 5-semialdehyde → NADH + 2 H+ + N-Succinyl-L-glutamate | cytosol | 1.2.1.-, 1.2.1.71 | TERTU_RS10425 | -
Urea-1-carboxylate amidohydrolase | H2O + 3 H+ + Allophanate → 2 CO2 + 2 NH3 | cytosol | 3.5.1.54 | TERTU_RS15440 or (TERTU_RS14175 and TERTU_RS14170) | -

Genes: TERTU_RS04230, TERTU_RS01670, TERTU_RS13460, TERTU_RS03190, TERTU_RS07140, TERTU_RS10420, TERTU_RS00830, TERTU_RS00995, TERTU_RS10425, TERTU_RS01675, TERTU_RS10430, TERTU_RS02620, TERTU_RS13580, TERTU_RS15440, TERTU_RS14175, TERTU_RS14170, TERTU_RS08320, TERTU_RS03185

Subsystem: Arginine and proline metabolism